One subsystem of GCA_000165735.1 (dienerlab/2026_strain_course), a genome-scale metabolic model of an organism or community that the file does not name: 15 reactions and 4 genes.

1. Adenosine aminohydrolase, EC 3.5.4.4
   H2O + H+ + Adenosine => NH3 + Inosine  (cytosol)

2. inosine:phosphate alpha-D-ribosyltransferase, EC 2.4.2.1
   Phosphate + Inosine <=> Ribose 1-phosphate + HYXN  (cytosol)
   Genes: GL538208_1_561 or GL538208_1_564

3. Deoxyinosine:orthophosphate ribosyltransferase, EC 2.4.2.2, 2.4.2.4
   Phosphate + Deoxyinosine <=> deoxyribose-1-phosphate + HYXN  (cytosol)
   Genes: GL538208_1_333 or GL538208_1_561 or GL538208_1_564

4. Deoxyguanosine:orthophosphate ribosyltransferase, EC 2.4.2.2, 2.4.2.4
   Phosphate + Deoxyguanosine <=> Guanine + deoxyribose-1-phosphate  (cytosol)
   Genes: GL538208_1_333 or GL538208_1_561 or GL538208_1_564

5. GMP:diphosphate 5-phospho-alpha-D-ribosyltransferase, EC 2.4.2.22
   PRPP + Guanine => PPi + H+ + GMP  (cytosol)

6. guanosine:phosphate alpha-D-ribosyltransferase, EC 2.4.2.1
   Phosphate + Guanosine <=> Ribose 1-phosphate + Guanine  (cytosol)
   Genes: GL538208_1_561 or GL538208_1_564

7. Adenosine:phosphate alpha-D-ribosyltransferase, EC 2.4.2.1
   Phosphate + Adenosine <=> Ribose 1-phosphate + Adenine  (cytosol)
   Genes: GL538208_1_561 or GL538208_1_564

8. Deoxyadenosine:orthophosphate ribosyltransferase, EC 2.4.2.1
   Phosphate + Deoxyadenosine <=> Adenine + deoxyribose-1-phosphate  (cytosol)
   Genes: GL538208_1_561 or GL538208_1_564

9. deoxyuridine:orthophosphate 2-deoxy-D-ribosyltransferase, EC 2.4.2.2, 2.4.2.4
   Phosphate + Deoxyuridine <=> Uracil + deoxyribose-1-phosphate  (cytosol)
   Genes: GL538208_1_333 or GL538208_1_561 or GL538208_1_564

10. purine-nucleoside:phosphate ribosyltransferase, EC 2.4.2.1
   Phosphate + Nebularine <=> Ribose 1-phosphate + Purine  (cytosol)
   Genes: GL538208_1_561 or GL538208_1_564

11. N-Ribosylnicotinamide:orthophosphate ribosyltransferase, EC 2.4.2.1
   Phosphate + N-Ribosylnicotinamide => H+ + Ribose 1-phosphate + Nicotinamide  (cytosol)
   Genes: GL538208_1_561 or GL538208_1_564

12. Nicotinate D-ribonucleoside:orthophosphate ribosyltransferase, EC 2.4.2.1
   Phosphate + Nicotinate D-ribonucleoside => H+ + Ribose 1-phosphate + Niacin  (cytosol)
   Genes: GL538208_1_561 or GL538208_1_564

13. Xanthosine:orthophosphate ribosyltransferase, EC 2.4.2.1
   Phosphate + Xanthosine => Ribose 1-phosphate + XAN  (cytosol)
   Genes: GL538208_1_561 or GL538208_1_564

14. XMP:pyrophosphate phosphoribosyltransferase, EC 2.4.2.22
   PRPP + XAN => PPi + H+ + XMP  (cytosol)
   Genes: GL538212_1_39

15. Deoxyadenosine aminohydrolase, EC 3.5.4.4
   H2O + H+ + Deoxyadenosine => NH3 + Deoxyinosine  (cytosol)

Genes: GL538208_1_561, GL538208_1_564, GL538208_1_333, GL538212_1_39

Subsystem: adenine and adenosine salvage III